Anaplerotic Reactions in an organism or community that the file does not name
Subsystem of SRR9222322.asm1 (Gibbons-Lab/2021_microbiome_course_data), a genome-scale metabolic model of an organism or community that the file does not name. It holds 5 reactions and 4 genes.
The model file names no subsystems; reactions are grouped by the subsystem or pathway that their identifiers have in BiGG, VMH, KEGG or MetaCyc, so a group may be only a fragment of its pathway.

- L-Malate + NAD+ → CO2 + NADH + Pyruvate in the cytosol. Malic enzyme (NAD) (EC 1.1.1.38, 1.1.1.39), encoded by k141_27_22.
- L-Malate + NADP+ → CO2 + NADPH + Pyruvate in the cytosol. Malic enzyme (NADP) (EC 1.1.1.40), encoded by k141_27_22.
- H2O + Diphosphate → H+ + 2 Phosphate in the cytosol. Inorganic diphosphatase (EC 3.6.1.1), encoded by k141_44_29 or k141_54_95.
- H2O + Inorganic triphosphate → H+ + Phosphate + Diphosphate in the cytosol. Inorganic triphosphatase (EC 3.6.1.25), encoded by k141_44_29 or k141_54_95.
- ATP + Oxaloacetate → ADP + CO2 + Phosphoenolpyruvate in the cytosol. Phosphoenolpyruvate carboxykinase (EC 4.1.1.49), encoded by k141_57_83.